Pentose phosphate pathway in Azotobacter vinelandii DJ
Subsystem of KBase model GCF_000021045.1, a genome-scale metabolic model of Azotobacter vinelandii DJ. It holds 12 reactions and 33 genes.
The model file names no subsystems; reactions are grouped by the subsystem or pathway that their identifiers have in BiGG, VMH, KEGG or MetaCyc, so a group may be only a fragment of its pathway.

1. D-Gluconate:(acceptor) 2-oxidoreductase (rxn01279_c0), EC 1.1.99.3
   FAD + H+ + GLCN <=> 2-Dehydro-D-gluconate + FADH2  (cytosol)
   Genes: (AVIN_RS15290 and AVIN_RS00475) or (AVIN_RS00470 and AVIN_RS15295) or (AVIN_RS15285 and AVIN_RS00480)
   KEGG R01741

2. ATP:D-Gluconate 6-phosphotransferase (rxn01275_c0), EC 2.7.1.12
   ATP + GLCN <=> ADP + H+ + 6-Phospho-D-gluconate  (cytosol)
   Genes: AVIN_RS12470 and AVIN_RS10275
   KEGG R01737

3. 6-Phospho-D-gluconate hydro-lyase(2-dehydro-3-deoxy-6-phospho-D-gluconate-forming) (rxn01477_c0), EC 4.2.1.12
   6-Phospho-D-gluconate => H2O + 2-Keto-3-deoxy-6-phosphogluconate  (cytosol)
   Genes: AVIN_RS12460 and AVIN_RS07180
   KEGG R02036

4. 2-dehydro-3-deoxy-D-gluconate-6-phosphate D-glyceraldehyde-3-phosphate-lyase (rxn03884_c0), EC 4.1.2.-, 4.1.2.14
   2-Keto-3-deoxy-6-phosphogluconate <=> Pyruvate + Glyceraldehyde3-phosphate  (cytosol)
   Genes: AVIN_RS15600 and AVIN_RS07200 and AVIN_RS12445
   KEGG R05605

5. sedoheptulose-7-phosphate:D-glyceraldehyde-3-phosphate glyceronetransferase (rxn01333_c0), EC 2.2.1.2
   Glyceraldehyde3-phosphate + Sedoheptulose7-phosphate <=> D-fructose-6-phosphate + D-Erythrose4-phosphate  (cytosol)
   Genes: AVIN_RS14865 and AVIN_RS12485 and AVIN_RS10140
   KEGG R08575

6. Sedoheptulose-7-phosphate:D-glyceraldehyde-3-phosphate glycolaldehyde transferase (rxn01200_c0), EC 2.2.1.1
   Glyceraldehyde3-phosphate + Sedoheptulose7-phosphate <=> ribose-5-phosphate + D-Xylulose5-phosphate  (cytosol)
   Genes: AVIN_RS08870 and AVIN_RS12480 and AVIN_RS02600 and AVIN_RS10145
   KEGG R01641

7. D-ribose-5-phosphate aldose-ketose-isomerase (rxn00777_c0), EC 5.3.1.6
   ribose-5-phosphate <=> D-Ribulose5-phosphate  (cytosol)
   Genes: (AVIN_RS22085 and AVIN_RS10150) or AVIN_RS10130
   KEGG R01056

8. D-Ribulose-5-phosphate 3-epimerase (rxn01116_c0), EC 5.1.3.1
   D-Ribulose5-phosphate <=> D-Xylulose5-phosphate  (cytosol)
   Genes: AVIN_RS21305
   KEGG R01529

9. D-Xylulose 5-phosphate D-glyceraldehyde-3-phosphate-lyase (adding phosphate; acetyl-phosphate-forming) (rxn01187_c0), EC 4.1.2.22, 4.1.2.9
   Phosphate + D-Xylulose5-phosphate => H2O + Glyceraldehyde3-phosphate + Acetylphosphate  (cytosol)
   Genes: AVIN_RS17540
   KEGG R01621

10. ATP:D-ribose-5-phosphate diphosphotransferase (rxn00770_c0), EC 2.7.6.1
   ATP + ribose-5-phosphate <=> AMP + H+ + PRPP  (cytosol)
   Genes: AVIN_RS18925 and AVIN_RS21115
   KEGG R01049

11. beta-D-Glucose-6-phosphate:NADP+ 1-oxoreductase (rxn01975_c0), EC 1.1.1.49
   NADP + beta-D-Glucose 6-phosphate <=> NADPH + H+ + 6-phospho-D-glucono-1-5-lactone  (cytosol)
   Genes: AVIN_RS08090 and AVIN_RS01015 and AVIN_RS07645 and AVIN_RS12450
   KEGG R02736

12. 6-Phospho-D-glucono-1,5-lactone lactonohydrolase (rxn01476_c0), EC 3.1.1.31
   H2O + 6-phospho-D-glucono-1-5-lactone => H+ + 6-Phospho-D-gluconate  (cytosol)
   Genes: AVIN_RS08095 and AVIN_RS07195
   KEGG R02035